blankName (JBiaggi/GECKO): Alanine, aspartate and glutamate metabolism
Organism: Yarrowia lipolytica CLIB122
22 reactions and 10 genes.

- 1-pyrroline-5-carboxylate [mitochondrion] + 2 H2O [mitochondrion] + NAD [mitochondrion] + 0.87649 prot_Q6CF74 [cytoplasm] -> H+_p+1 [mitochondrion] + L-glutamate [mitochondrion] + NADH [mitochondrion]. 1-pyrroline-5-carboxylate dehydrogenase, encoded by YALI0B09647g.
- L-glutamate [mitochondrion] + oxaloacetate [mitochondrion] + 0.0197297 prot_Q6CFZ7 [cytoplasm] -> 2-oxoglutarate [mitochondrion] + L-aspartate [mitochondrion]. aspartate transaminase (reversible), encoded by YALI0B02178g.
- 2-oxoglutarate [mitochondrion] + L-aspartate [mitochondrion] + 0.0249413 prot_Q6CFZ7 [cytoplasm] -> L-glutamate [mitochondrion] + oxaloacetate [mitochondrion]. aspartate transaminase, encoded by YALI0B02178g.
- L-glutamate [mitochondrion] + oxaloacetate [mitochondrion] + 0.0195763 prot_Q6BZZ9 [cytoplasm] -> 2-oxoglutarate [mitochondrion] + L-aspartate [mitochondrion]. aspartate transaminase (reversible), encoded by YALI0F29337g.
- 2-oxoglutarate [mitochondrion] + L-aspartate [mitochondrion] + 0.0247474 prot_Q6BZZ9 [cytoplasm] -> L-glutamate [mitochondrion] + oxaloacetate [mitochondrion]. aspartate transaminase, encoded by YALI0F29337g.
- L-glutamate [mitochondrion] + pyruvate [mitochondrion] + 0.0928122 prot_Q6CA32 [cytoplasm] -> 2-oxoglutarate [mitochondrion] + L-alanine [mitochondrion]. L-alanine transaminase (reversible), encoded by YALI0D06325g.
- 2-oxoglutarate [mitochondrion] + L-alanine [mitochondrion] + 0.103786 prot_Q6CA32 [cytoplasm] -> L-glutamate [mitochondrion] + pyruvate [mitochondrion]. L-alanine transaminase, encoded by YALI0D06325g.
- L-alanine + glyoxylate + 0.0866942 prot_Q6C5N1 -> L-glycine + pyruvate in the cytoplasm. alanine glyoxylate aminotransferase, encoded by YALI0E16643g.
- L-glutamine + ATP + L-aspartate + H2O + 1.63042 prot_Q6CH25 -> H+_p+1 + diphosphate + L-asparagine + L-glutamate + AMP in the cytoplasm. asparagine synthase (glutamine-hydrolysing), encoded by YALI0A13387g.
- H+_p+1 + ammonium + NADPH + 2-oxoglutarate + 0.000483867 prot_Q6C1A9 -> H2O + NADP(+) + L-glutamate in the cytoplasm. glutamate dehydrogenase (NADP), encoded by YALI0F17820g.
- oxaloacetate + L-glutamate + 0.0197297 prot_Q6CFZ7 -> L-aspartate + 2-oxoglutarate in the cytoplasm. aspartate transaminase (reversible), encoded by YALI0B02178g.
- L-aspartate + 2-oxoglutarate + 0.0249413 prot_Q6CFZ7 -> oxaloacetate + L-glutamate in the cytoplasm. aspartate transaminase, encoded by YALI0B02178g.
- oxaloacetate + L-glutamate + 0.0195763 prot_Q6BZZ9 -> L-aspartate + 2-oxoglutarate in the cytoplasm. aspartate transaminase (reversible), encoded by YALI0F29337g.
- L-aspartate + 2-oxoglutarate + 0.0247474 prot_Q6BZZ9 -> oxaloacetate + L-glutamate in the cytoplasm. aspartate transaminase, encoded by YALI0F29337g.
- NAD + H2O + L-glutamate + 1.29872 prot_Q6C6H1 -> H+_p+1 + NADH + ammonium + 2-oxoglutarate in the cytoplasm. glutamate dehydrogenase (NAD), encoded by YALI0E09603g.
- H+_p+1 + NADH + L-glutamine + 2-oxoglutarate + 0.929873 prot_Q6CDZ4 -> NAD + 2 L-glutamate in the cytoplasm. glutamate synthase (NADH2), encoded by YALI0B19998g.
- ATP + ammonium + L-glutamate + 0.214606 prot_Q6C3E0 -> H+_p+1 + L-glutamine + ADP + phosphate in the cytoplasm. glutamine synthetase, encoded by YALI0F00506g.
- L-glutamine + H2O + 0.844042 prot_standard -> ammonium + L-glutamate in the cytoplasm. glutaminase, no gene assigned.
- 2-oxoglutarate [peroxisome] + L-aspartate [peroxisome] + 0.0249413 prot_Q6CFZ7 [cytoplasm] -> L-glutamate [peroxisome] + oxaloacetate [peroxisome]. aspartate transaminase, encoded by YALI0B02178g.
- L-glutamate [peroxisome] + oxaloacetate [peroxisome] + 0.0197297 prot_Q6CFZ7 [cytoplasm] -> 2-oxoglutarate [peroxisome] + L-aspartate [peroxisome]. aspartate transaminase (reversible), encoded by YALI0B02178g.
- 2-oxoglutarate [peroxisome] + L-aspartate [peroxisome] + 0.0247474 prot_Q6BZZ9 [cytoplasm] -> L-glutamate [peroxisome] + oxaloacetate [peroxisome]. aspartate transaminase, encoded by YALI0F29337g.
- L-glutamate [peroxisome] + oxaloacetate [peroxisome] + 0.0195763 prot_Q6BZZ9 [cytoplasm] -> 2-oxoglutarate [peroxisome] + L-aspartate [peroxisome]. aspartate transaminase (reversible), encoded by YALI0F29337g.